One subsystem of AGORA2 Salmonella enterica subsp enterica serovar Enteritidis str 648901 6 18, a genome-scale metabolic model of Salmonella enterica subsp enterica serovar Enteritidis str 648901 6 18, version 2.01: 216 reactions and 110 genes.

1. Demand for ATP, Cytosolic
   ATP + H2O => ADP + H+ + phosphate  (cytosol)

2. DNA replication
   => DNA replication  (cytosol)
   Genes: SEEE1616_RS26030 and unknown gene and SEEE1616_RS27205 and SEEE1616_RS36095 and unknown gene and SEEE1616_RS42980 and (SEEE1616_RS42975 or WP_000059095.1) and (SEEE1616_RS42990 or WP_000072047.1) and unknown gene and SEEE1616_RS46115 and SEEE1616_RS35295 and unknown gene and (WP_000918865.1 or SEEE1616_RS35935) and unknown genes and SEEE1616_RS34085 and (WP_000513597.1 or SEEE1616_RS33580) and SEEE1616_RS28560 and unknown genes and (SEEE1616_RS39440 or SEEE1616_RS43905) and (WP_001281271.1 or SEEE1616_RS42415) and SEEE1616_RS36060

3. Protein biosynthesis
   => Protein biosynthesis  (cytosol)
   Genes: SEEE1616_RS46595 and SEEE1616_RS31625 and SEEE1616_RS45145 and SEEE1616_RS46540 and SEEE1616_RS30970 and SEEE1616_RS30255 and SEEE1616_RS45455 and SEEE1616_RS39450 and SEEE1616_RS46590 and SEEE1616_RS29260 and SEEE1616_RS46610 and SEEE1616_RS30965 and SEEE1616_RS46535 and SEEE1616_RS46530 and SEEE1616_RS47315 and SEEE1616_RS46575 and SEEE1616_RS25960 and SEEE1616_RS34220 and SEEE1616_RS46550 and SEEE1616_RS30260 and (SEEE1616_RS0123900 or SEEE1616_RS31910) and unknown genes and SEEE1616_RS39380 and SEEE1616_RS38425 and SEEE1616_RS46525 and SEEE1616_RS46615 and SEEE1616_RS39365 and SEEE1616_RS46600 and SEEE1616_RS34210 and SEEE1616_RS46560 and SEEE1616_RS40925 and SEEE1616_RS38260 and SEEE1616_RS34230 and SEEE1616_RS42005 and SEEE1616_RS46490 and SEEE1616_RS29885 and SEEE1616_RS45450 and SEEE1616_RS46570 and (SEEE1616_RS41590 or SEEE1616_RS29730) and SEEE1616_RS46620 and SEEE1616_RS41685 and SEEE1616_RS25920 and SEEE1616_RS35320 and SEEE1616_RS46510 and SEEE1616_RS35940 and SEEE1616_RS41895 and SEEE1616_RS46580 and (WP_001285173.1 or SEEE1616_RS46455) and SEEE1616_RS46500 and SEEE1616_RS41690 and SEEE1616_RS36765 and SEEE1616_RS28330 and SEEE1616_RS41900 and SEEE1616_RS28860 and SEEE1616_RS46565 and SEEE1616_RS46625 and SEEE1616_RS27835 and SEEE1616_RS27060 and SEEE1616_RS34215 and unknown gene and SEEE1616_RS34225 and SEEE1616_RS29890 and SEEE1616_RS46545 and SEEE1616_RS46505 and SEEE1616_RS46555 and SEEE1616_RS45465 and SEEE1616_RS40940 and SEEE1616_RS46605 and unknown gene and SEEE1616_RS27760 and (SEEE1616_RS31905 or SEEE1616_RS46515) and SEEE1616_RS31630 and SEEE1616_RS46585 and SEEE1616_RS0125065 and SEEE1616_RS35225 and unknown gene

4. RNA transcription
   => RNA transcription  (cytosol)
   Genes: unknown gene and SEEE1616_RS39375 and SEEE1616_RS46495 and SEEE1616_RS44105 and unknown gene and SEEE1616_RS27475 and SEEE1616_RS35960 and (WP_001120159.1 or SEEE1616_RS35930) and (WP_001031038.1 or SEEE1616_RS41985) and SEEE1616_RS31615 and unknown gene and SEEE1616_RS31620 and (SEEE1616_RS42970 or WP_000239725.1)

Boundary reactions, cytosol, leaves the system: 4-Hydroxy-benzyl alcohol; 5-deoxyribose; 5-Methylthio-D-ribose; S-Adenosyl-4-methylthio-2-oxobutanoate; Hydroquinone; Sodium; Biotin; 5-Deoxyadenosine; KDO(2)-lipid IV(A) with laurate; [ThiS protein].

Boundary reactions, cytosol, both ways: 4,5-dihydroxy-2,3-pentanedione; Produced biomass; 5,6-Dimethylbenzimidazole; Sulfur; Thiocarboxy-[ThiS protein].

Boundary reactions, extracellular space, both ways: (S)-propane-1,2-diol; 1,5-Diaminopentane; 2-Dehydro-3-deoxy-D-gluconate; 2-Demethylmenaquinone 8; (3,4-dihydroxyphenyl)acetate; L-dopa; 3-Hydroxyphenylacetate; 4-Aminobutanoate; (4-hydroxyphenyl)acetaldehyde; 5-Aminosalicylic Acid (Mesalamine); 5-Fluorouracil; 7-Aminoclonazepam; chenodeoxycholate; Acetate; N-Acetyl-5-Aminosalicylic Acid; Acetaldehyde; N-acetyl-D-glucosamine; N-Acetylisoniazid; N-acetylneuraminate; Adenine; Adenosylcobalamin; 2-Oxoglutarate; D-alanine; L-alanine; L-alanyl-L-aspartate; L-alanyl-L-glutamine; L-alanyl-L-glutamate; L-alanylglycine; L-alanyl-L-histidine; L-alanyl-L-leucine; L-alanyl-L-threonine; Allantoin; 7-Amino Nitrozepam; L-arabinose; Arabinotriose; Arbutin; L-arginine; L-aspartate; (R)-3-hydroxybutyrate; benzoate; Benzamide; calcium(2+); Cob(I)alamin; Cob(II)alamin; Cadmium; L-cysteinylglycine; Chloramphenicol; Cholate; Citrate; Chloride; Carbon dioxide; Co2+; L-Carnitine; cytosine; crotonobetaine; Cu2+; L-cysteine; Clonazepam; deoxycholic acid; Gemcitabine; 2,2-Difluorodeoxyuridine; glycochenodeoxycholate; Dimethyl sulfide; Dimethyl sulfoxide; Dopamine; 2-deoxy-D-ribose; Ethanolamine; Ethanol; 5-Fluorocytosine; Fe2+; Fe3+; Ferrichrome; Formate; D-Fructose; L-Fucose 1-phosphate; L-fucose; Fumarate; D-Glucose 6-phosphate; D-Galactose; D-Galactarate; D-Galactonate; galactitol; D-Galacturonate; D-Glucosamine; gamma-butyrobetaine; glycolaldehyde; glycocholate; D-glucose; D-gluconate; D-glucarate(2-); D-glucuronate; L-glutamine; L-glutamate; Glycine; Glycyl-L-asparagine; Glycyl-L-aspartate; glycine betaine; Glycerol; Glycerol 3-phosphate; Gly-Cys; Glycyl-L-glutamine; Glycyl-L-glutamate; Glycylleucine; Glycyl-L-methionine; Glycylphenylalanine; Glycylproline; Glycyl-L-tyrosine; proton; Water; Hydrogen sulfide; Hexadecanoate (n-C16:0); Hg2+; L-histidine; Hypoxanthine; L-Idonate; L-isoleucine; Isoniazid; potassium; D-lactate; L-lactate; L-leucine; L-lysine; L-malate; Maltose; Maltohexaose; maltotriose; D-Mannose; D-Mannose 6-phosphate; mannotriose (beta-1,4); Melibiose; methanol; D-Methionine; L-methionine; L-methionyl-L-alanine; L-methionine-R-sulfoxide; L-Methionine Sulfoxide; magnesium; Mn2+; D-Mannitol; Menaquinone 8; Sodium; Nitrosochloramphenicol; Ammonium; nickel; NMN; Nitrite; Nitrate; Nitrazepam, Benzalin, Neozepam; O2; Oxaloacetate.

Boundary reactions, extracellular space, both ways: octadecanoate (n-C18:0); Ornithine; oxalate(2-); Lead; p-Cresol; L-phenylalanine; Protoheme; hydrogenphosphate; Pimelate; (R)-Pantothenate; Propionate; Diphosphate; Phenylpropanoate; L-proline; Putrescine; Pyruvate; D-ribose; L-Rhamnose; Salicin; D-glucitol; selenate; selenite; D-serine; L-serine; Siroheme; sulfate; Spermidine; Succinate; Sucrose; Taurine; taurocholate; taurochenodeoxycholate; Taurodeoxycholic acid; Thiamin; L-threonine; trimethylamine; Trimethylamine N-oxide; Trehalose; L-tryptophan; thiosulfate(2-); tetradecanoate (n-C14:0); L-tyrosine; uracil; L-valine; Xanthine; aldehydo-D-xylose; Zinc.

Genes: SEEE1616_RS26030, SEEE1616_RS27205, SEEE1616_RS36095, SEEE1616_RS42980, SEEE1616_RS42975, WP_000059095.1, SEEE1616_RS42990, WP_000072047.1, SEEE1616_RS46115, SEEE1616_RS35295, WP_000918865.1, SEEE1616_RS35935, SEEE1616_RS34085, WP_000513597.1, SEEE1616_RS33580, SEEE1616_RS28560, SEEE1616_RS39440, SEEE1616_RS43905, WP_001281271.1, SEEE1616_RS42415, SEEE1616_RS36060, SEEE1616_RS46595, SEEE1616_RS31625, SEEE1616_RS45145, SEEE1616_RS46540, SEEE1616_RS30970, SEEE1616_RS30255, SEEE1616_RS45455, SEEE1616_RS39450, SEEE1616_RS46590, SEEE1616_RS29260, SEEE1616_RS46610, SEEE1616_RS30965, SEEE1616_RS46535, SEEE1616_RS46530, SEEE1616_RS47315, SEEE1616_RS46575, SEEE1616_RS25960, SEEE1616_RS34220, SEEE1616_RS46550, SEEE1616_RS30260, SEEE1616_RS0123900, SEEE1616_RS31910, SEEE1616_RS39380, SEEE1616_RS38425, SEEE1616_RS46525, SEEE1616_RS46615, SEEE1616_RS39365, SEEE1616_RS46600, SEEE1616_RS34210, SEEE1616_RS46560, SEEE1616_RS40925, SEEE1616_RS38260, SEEE1616_RS34230, SEEE1616_RS42005, SEEE1616_RS46490, SEEE1616_RS29885, SEEE1616_RS45450, SEEE1616_RS46570, SEEE1616_RS41590, SEEE1616_RS29730, SEEE1616_RS46620, SEEE1616_RS41685, SEEE1616_RS25920, SEEE1616_RS35320, SEEE1616_RS46510, SEEE1616_RS35940, SEEE1616_RS41895, SEEE1616_RS46580, WP_001285173.1, SEEE1616_RS46455, SEEE1616_RS46500, SEEE1616_RS41690, SEEE1616_RS36765, SEEE1616_RS28330, SEEE1616_RS41900, SEEE1616_RS28860, SEEE1616_RS46565, SEEE1616_RS46625, SEEE1616_RS27835, SEEE1616_RS27060, SEEE1616_RS34215, SEEE1616_RS34225, SEEE1616_RS29890, SEEE1616_RS46545, SEEE1616_RS46505, SEEE1616_RS46555, SEEE1616_RS45465, SEEE1616_RS40940, SEEE1616_RS46605, SEEE1616_RS27760, SEEE1616_RS31905, SEEE1616_RS46515, SEEE1616_RS31630, SEEE1616_RS46585, SEEE1616_RS0125065, SEEE1616_RS35225, SEEE1616_RS39375, SEEE1616_RS46495, SEEE1616_RS44105, SEEE1616_RS27475, SEEE1616_RS35960, WP_001120159.1, SEEE1616_RS35930, WP_001031038.1, SEEE1616_RS41985, SEEE1616_RS31615, SEEE1616_RS31620, SEEE1616_RS42970, WP_000239725.1

Subsystem: Exchange/demand reaction